AGORA2 Streptococcus agalactiae CCUG 19094: Geraniol degradation
Organism: Streptococcus agalactiae CCUG 19094
3 reactions and 5 genes.

- H2O + NAD+ + trans-Citral <=> Geranic acid + 2 H+ + NADH in the cytosol. geranial:NAD+ oxidoreductase, encoded by SAG0051_RS112985 or WP_000542446.1.
- 3-Hydroxy-5-methylhex-4-enoyl-CoA + NAD+ <=> 5-Methyl-3-oxo-4-hexenoyl-CoA + H+ + NADH in the cytosol. 3-hydroxy-5-methylhex-4-enoyl-CoA:NAD+ oxidoreductase, encoded by SAG0051_RS118000.
- 3-Hydroxy-3-(4-methylpent-3-en-1-yl)glutaryl-CoA <=> 7-Methyl-3-oxo-6-octenoyl-CoA + Acetate in the cytosol. 3-hydroxy-3-(4-methylpent-3-en-1-yl)glutaryl-CoA acetate-lyase, encoded by SAG0051_RS121585 or WP_000654092.1.